One subsystem of blankName (saracardoso/Metabolic_Models), a genome-scale metabolic model of Homo sapiens: 4034 reactions and 586 genes (part 2 of 22).

158. Betaine Transport by Bgt
   betaine [extracellular] + chloride [extracellular] + Na+ [extracellular] <=> betaine [cytosol] + chloride [cytosol] + Na+ [cytosol]
   Genes: SLC6A12

159. MAR08890
   betaine [cytosol] => betaine [mitochondria]
   MetaNetX MNXR100317 Closed in the default model.

160. GABA Transport by Bgt
   4-aminobutyrate [extracellular] + chloride [extracellular] + Na+ [extracellular] <=> 4-aminobutyrate [cytosol] + chloride [cytosol] + Na+ [cytosol]
   Genes: SLC6A12

161. MAR07738
   3 4-aminobutyrate [cytosol] + ATP [cytosol] + H2O [cytosol] => 3 4-aminobutyrate [extracellular] + ADP [cytosol] + H+ [cytosol] + Pi [cytosol]
   Genes: SLC32A1
   MetaNetX MNXR99916 Closed in the default model.

162. MAR04691
   4-aminobutyrate [extracellular] + 2 Na+ [extracellular] => 4-aminobutyrate [cytosol] + 2 Na+ [cytosol]
   Genes: SLC6A13 or SLC6A12 or SLC6A11 or SLC6A1 Closed in the default model.

163. MAR04692
   4-aminobutyrate [cytosol] <=> 4-aminobutyrate [mitochondria]
   MetaNetX MNXR94993

164. GABA Secretion via Secretory Vesicle (ATP Driven)
   4-aminobutyrate [cytosol] + ATP [cytosol] + H2O [cytosol] => 4-aminobutyrate [extracellular] + ADP [cytosol] + H+ [cytosol] + Pi [cytosol]
   Genes: SLC32A1
   Evidence: PMID 12750892, 15383652
   MetaNetX MNXR99916 Closed in the default model.

165. MAR08354
   4-aminobutyrate [extracellular] + H+ [extracellular] => 4-aminobutyrate [cytosol] + H+ [cytosol]
   Genes: SLC36A1
   MetaNetX MNXR94994

166. MAR09604
   4-aminobutyrate [extracellular] + 2 chloride [extracellular] + 3 Na+ [extracellular] => 4-aminobutyrate [cytosol] + 2 chloride [cytosol] + 3 Na+ [cytosol]
   Genes: SLC6A12 Closed in the default model.

167. Transport of L-Cysteate, Taurine Transport System
   chloride [extracellular] + 2 Na+ [extracellular] + L-cysteate [extracellular] <=> chloride [cytosol] + L-cysteate [cytosol] + 2 Na+ [cytosol]
   Evidence: PMID 4716833

168. 2-Methylbutyrylglycine Transport, Extracellular
   chloride [cytosol] + 3 Na+ [cytosol] + 2-methylbutyrylglycine [cytosol] => chloride [extracellular] + 3 Na+ [extracellular] + 2-methylbutyrylglycine [extracellular]
   Genes: SLC6A5
   Evidence: PMID 16899062, 2345678, 15817498, 12719981 Closed in the default model.

169. MAR05455
   chloride [extracellular] + glycine [extracellular] + 2 Na+ [extracellular] => chloride [cytosol] + glycine [cytosol] + 2 Na+ [cytosol]
   Genes: SLC6A9 or SLC6A14
   Evidence: PMID 12719981 Closed in the default model.

170. 3-Methyl-Crotonyl-Glycine Transport, Extracellular
   chloride [cytosol] + 3 Na+ [cytosol] + 3-methylcrotonoylglycine [cytosol] => chloride [extracellular] + 3 Na+ [extracellular] + 3-methylcrotonoylglycine [extracellular]
   Genes: SLC6A5
   Evidence: PMID 20649585, 12719981 Closed in the default model.

171. MAR05457
   chloride [extracellular] + glycine [extracellular] + 3 Na+ [extracellular] => chloride [cytosol] + glycine [cytosol] + 3 Na+ [cytosol]
   Genes: SLC6A5 Closed in the default model.

172. Isovalerylglycine Transport, Extracellular
   chloride [cytosol] + 3 Na+ [cytosol] + isovalerylglycine [cytosol] <=> chloride [extracellular] + 3 Na+ [extracellular] + isovalerylglycine [extracellular]
   Genes: SLC6A5
   Evidence: PMID 20649585, 12719981

173. MAR06058
   chloride [extracellular] => chloride [cytosol]
   Genes: SLC26A7 or SLC26A9
   Evidence: PMID 12811560
   Rhea 29825, 29823; MetaNetX MNXR96797 Closed in the default model.

174. CLCFTRtm
   chloride [cytosol] => chloride [mitochondria]
   Rhea 29826, 29823 Closed in the default model.

175. Chloride Hydroxide Mitochondrial Transport
   hydroxide [cytosol] + chloride [mitochondria] => chloride [cytosol] + hydroxide [mitochondria] Closed in the default model.

176. MAR08745
   hydroxide [cytosol] + thiamin-P [mitochondria] <=> hydroxide [mitochondria] + thiamin-P [cytosol]
   MetaNetX MNXR104822

177. MAR08747
   2 hydroxide [mitochondria] + thiamin-PP [cytosol] => 2 hydroxide [cytosol] + thiamin-PP [mitochondria]
   MetaNetX MNXR104824

178. MAR06533
   2 chloride [extracellular] + hydroxide [cytosol] => 2 chloride [cytosol] + hydroxide [extracellular]
   Genes: SLC26A6

179. MAR07682
   5-formyl-THF [cytosol] + hydroxide [extracellular] <=> 5-formyl-THF [extracellular] + hydroxide [cytosol]
   Genes: SLC19A1
   Evidence: PMID 9602167
   MetaNetX MNXR95074

180. 5-Formyltetrahydrofolate Transport via Anion Exchange
   5-formyl-THF [extracellular] + H2O [cytosol] => 5-formyl-THF [cytosol] + H2O [extracellular]
   Genes: SLC19A1
   Evidence: PMID 11375437, 14770311
   MetaNetX MNXR95074 Closed in the default model.

181. MAR07686
   hydroxide [cytosol] + thiamin-P [extracellular] <=> hydroxide [extracellular] + thiamin-P [cytosol]
   Genes: SLC19A1
   Evidence: PMID 9602167
   MetaNetX MNXR104822

182. MAR07683
   5-methyl-THF [cytosol] + hydroxide [extracellular] => 5-methyl-THF [extracellular] + hydroxide [cytosol]
   Genes: SLC19A1
   Evidence: PMID 9602167
   MetaNetX MNXR95089 Closed in the default model.

183. 5-Methyltetrahydrofolate Transport via Anion Exchange
   5-methyl-THF [extracellular] + H2O [cytosol] <=> 5-methyl-THF [cytosol] + H2O [extracellular]
   Genes: SLC19A1
   Evidence: PMID 11375437, 14770311
   MetaNetX MNXR95089

184. MAR03916
   5-methyl-THF [cytosol] => 5-methyl-THF [extracellular]
   Genes: FOLR1 or FOLR3
   MetaNetX MNXR95088 Closed in the default model.

185. Hydroxyprogesterone Transport, Antiport
   20alpha-hydroxy-4-pregnen-3-one [extracellular] + hydroxide [cytosol] => 20alpha-hydroxy-4-pregnen-3-one [cytosol] + hydroxide [extracellular]
   Genes: SLC19A1
   Evidence: PMID 17687501 Closed in the default model.

186. MAR07977
   20alpha-hydroxy-4-pregnen-3-one [cytosol] <=> 20alpha-hydroxy-4-pregnen-3-one [extracellular]
   MetaNetX MNXR95899

187. Hydroxyprogesterone Transport, Active
   20alpha-hydroxy-4-pregnen-3-one [extracellular] + ATP [cytosol] + H2O [cytosol] + Na+ [extracellular] => 20alpha-hydroxy-4-pregnen-3-one [cytosol] + ADP [cytosol] + H+ [cytosol] + Na+ [cytosol] + Pi [cytosol]
   Evidence: PMID 14980004 Closed in the default model.

188. MAR07684
   folate [cytosol] + hydroxide [extracellular] => folate [extracellular] + hydroxide [cytosol]
   Genes: SLC19A1
   Evidence: PMID 9602167
   MetaNetX MNXR99613 Closed in the default model.

189. MAR05007
   folate [extracellular] => folate [cytosol]
   Genes: FOLR1 or FOLR3 or FOLR2
   Evidence: PMID 14739191, 14977409, 14998787, 16109384, 16171773, 16750224
   MetaNetX MNXR105408 Closed in the default model.

190. MAR05006
   folate [cytosol] => folate [mitochondria]
   Evidence: PMID 14739191, 14977409, 14998787, 16109384, 16171773, 16750224
   MetaNetX MNXR105408

191. Folate Transport by ABCa11
   ATP [cytosol] + folate [cytosol] + H2O [cytosol] => ADP [cytosol] + folate [extracellular] + H+ [cytosol] + Pi [cytosol]
   Genes: ABCB4 or ABCC2 or ABCC1 or ABCC5 or ABCG2 or ABCC11 or ABCC4

192. Folate Transport via Anion Antiport, EC 3.1.3.11
   folate [extracellular] + H2O [cytosol] => folate [cytosol] + H2O [extracellular]
   Genes: SLC19A1
   Evidence: PMID 11375437, 14770311
   MetaNetX MNXR99613 Closed in the default model.

193. Transport of Folate
   folate [extracellular] + H+ [extracellular] => folate [cytosol] + H+ [cytosol]
   Genes: SLC46A1
   Evidence: PMID 19762432
   MetaNetX MNXR99612 Closed in the default model.

194. Folate Transport by Oat1
   AKG [cytosol] + folate [extracellular] + Na+ [extracellular] => AKG [extracellular] + folate [cytosol] + Na+ [cytosol]
   Genes: SLC22A6 Closed in the default model.

195. Transport of Glutarate, Extracellular, Antiport
   AKG [extracellular] + Glutarate [cytosol] => AKG [cytosol] + Glutarate [extracellular]
   Genes: SLC22A8 Closed in the default model.

196. Transport by Oat1/Oat3 into Extracellular Space
   AKG [cytosol] + 5-hydroxytryptophol [extracellular] <=> 5-hydroxytryptophol [cytosol] + AKG [extracellular]
   Genes: SLC22A8 or SLC22A6
   Evidence: PMID 14737013

197. Folate Transport by Oats
   folate [extracellular] + sulfate [cytosol] => folate [cytosol] + sulfate [extracellular]
   Genes: SLC22A7 or SLC22A8 or SLC22A11 Closed in the default model.

198. MAR04946
   2 HCO3- [cytosol] + sulfate [extracellular] => 2 HCO3- [extracellular] + sulfate [cytosol]
   Genes: SLC26A3 or SLC26A8 or SLC26A1 or SLC26A7 or SLC26A2 or SLC26A9 or SLC26A11
   Evidence: PMID 12759755
   MetaNetX MNXR104463 Closed in the default model.

199. Transport of Phosphoenolpyruvate, EC 1.5.1.2
   HCO3- [extracellular] + PEP [cytosol] <=> HCO3- [cytosol] + PEP [extracellular]

200. MAR01900
   HCO3- [cytosol] + noradrenaline [extracellular] + S-glutathionyl-ethacrynic acid [cytosol] => HCO3- [extracellular] + noradrenaline [cytosol] + S-glutathionyl-ethacrynic acid [extracellular]
   Genes: SLC7A9 or SLCO1A2 or SLCO1B3
   Evidence: PMID 14579113
   MetaNetX MNXR106302 Closed in the default model.

201. Transport of Deoxycholate, Antiport with Bicarbonate
   3alpha,12alpha-dihydroxy-5beta-cholanate [cytosol] + HCO3- [extracellular] => HCO3- [cytosol] + 3alpha,12alpha-dihydroxy-5beta-cholanate [extracellular]
   Evidence: PMID 9334206 Closed in the default model.

202. MAR01901
   glutathionyl-leukotriene C4 [cytosol] + HCO3- [cytosol] + serotonin [extracellular] => glutathionyl-leukotriene C4 [extracellular] + HCO3- [extracellular] + serotonin [cytosol]
   Genes: SLC7A9 or SLCO1A2 or SLCO1B3
   Evidence: PMID 14579113
   MetaNetX MNXR106303 Closed in the default model.

203. Transport of Taurodeoxycholate, Antiport with Bicarbonate
   HCO3- [extracellular] + taurodeoxycholate [cytosol] <=> HCO3- [cytosol] + taurodeoxycholate [extracellular]
   Evidence: PMID 9334206

204. MAR01902
   HCO3- [cytosol] + serotonin [extracellular] + S-glutathionyl-2-4-dinitrobenzene [cytosol] => HCO3- [extracellular] + serotonin [cytosol] + S-glutathionyl-2-4-dinitrobenzene [extracellular]
   Genes: SLC7A9 or SLCO1A2 or SLCO1B3
   Evidence: PMID 14579113
   MetaNetX MNXR106304 Closed in the default model.

205. Transport of 5Beta-Cholestane-3Alpha, 7Alpha, 12Alpha, 24S, 25-Pentol, Atiport with Bicarbonate
   HCO3- [extracellular] + 5beta-cholestane-3alpha,7alpha,12alpha,24s,25-pentol [cytosol] <=> HCO3- [cytosol] + 5beta-cholestane-3alpha,7alpha,12alpha,24s,25-pentol [extracellular]
   Evidence: PMID 9334206

206. MAR01903
   HCO3- [cytosol] + serotonin [extracellular] + S-glutathionyl-ethacrynic acid [cytosol] => HCO3- [extracellular] + serotonin [cytosol] + S-glutathionyl-ethacrynic acid [extracellular]
   Genes: SLC7A9 or SLCO1A2 or SLCO1B3
   Evidence: PMID 14579113
   MetaNetX MNXR106305 Closed in the default model.

207. Malonate Transport, Antiport with Bicarbonate
   HCO3- [extracellular] + malonate [cytosol] => HCO3- [cytosol] + malonate [extracellular]
   Evidence: PMID 3627105 Closed in the default model.

208. MAR01904
   acetylcholine [extracellular] + glutathionyl-leukotriene C4 [cytosol] + HCO3- [cytosol] => acetylcholine [cytosol] + glutathionyl-leukotriene C4 [extracellular] + HCO3- [extracellular]
   Genes: SLC7A9 or SLCO1A2 or SLCO1B3
   Evidence: PMID 14579113
   MetaNetX MNXR106306 Closed in the default model.

209. MAR06245
   acetylcholine [cytosol] => acetylcholine [extracellular]
   Genes: SLC22A2 or SLC22A3 or SLC22A1
   Evidence: PMID 12883891
   MetaNetX MNXR95267 Closed in the default model.

210. MAR01905
   acetylcholine [extracellular] + HCO3- [cytosol] + S-glutathionyl-2-4-dinitrobenzene [cytosol] => acetylcholine [cytosol] + HCO3- [extracellular] + S-glutathionyl-2-4-dinitrobenzene [extracellular]
   Genes: SLC7A9 or SLCO1A2 or SLCO1B3
   Evidence: PMID 14579113
   MetaNetX MNXR106307 Closed in the default model.

211. MAR07681
   3 acetylcholine [cytosol] + 2 ATP [cytosol] + 2 H2O [cytosol] => 3 acetylcholine [extracellular] + 2 ADP [cytosol] + 2 H+ [cytosol] + 2 Pi [cytosol]
   Genes: SLC18A3
   MetaNetX MNXR95266 Closed in the default model.

212. MAR01906
   acetylcholine [extracellular] + HCO3- [cytosol] + S-glutathionyl-ethacrynic acid [cytosol] => acetylcholine [cytosol] + HCO3- [extracellular] + S-glutathionyl-ethacrynic acid [extracellular]
   Genes: SLC7A9 or SLCO1A2 or SLCO1B3
   Evidence: PMID 14579113
   MetaNetX MNXR106308 Closed in the default model.

213. MAR08363
   acetylcholine [cytosol] => acetylcholine [nucleus]
   MetaNetX MNXR95267 Closed in the default model.

214. Acetylcholine Secretion via Secretory Vesicle (ATP Driven)
   acetylcholine [cytosol] + ATP [cytosol] + H2O [cytosol] => acetylcholine [extracellular] + ADP [cytosol] + H+ [cytosol] + Pi [cytosol]
   Genes: SLC18A3
   Evidence: PMID 12827358, 15383652
   MetaNetX MNXR95266 Closed in the default model.

215. MAR06216
   acetylcholine [extracellular] + GSH [cytosol] + HCO3- [cytosol] => acetylcholine [cytosol] + GSH [extracellular] + HCO3- [extracellular]
   Genes: SLCO1A2 and SLCO1B3
   Evidence: PMID 14579113
   MetaNetX MNXR106208 Closed in the default model.

216. Chenodeoxycholic acid 3-sulfate transport via bicarbonate countertransport
   HCO3- [cytosol] + sulfochenodeoxycholate [extracellular] <=> HCO3- [extracellular] + sulfochenodeoxycholate [cytosol]
   Genes: SLCO1B3 or SLCO1B1
   Evidence: PMID 19131563

217. Ursodeoxycholic acid 3-sulfate transport via bicarbonate countertransport
   HCO3- [cytosol] + Ursodeoxycholic acid 3-sulfate [extracellular] <=> HCO3- [extracellular] + Ursodeoxycholic acid 3-sulfate [cytosol]
   Genes: SLCO1B3 or SLCO1B1
   Evidence: PMID 19131563

218. Ursodeoxycholic acid 3-sulfate ABC bile acid transporter
   ATP [cytosol] + H2O [cytosol] + Ursodeoxycholic acid 3-sulfate [cytosol] => ADP [cytosol] + H+ [cytosol] + Pi [cytosol] + Ursodeoxycholic acid 3-sulfate [extracellular]
   Genes: ABCC2 or ABCC3 or ABCG2 or ABCC4
   Evidence: PMID 19131563, 25210150 Closed in the default model.

219. Transport of Bile Acid, Sulfochenodeoxycholate, Active Transport
   ATP [cytosol] + H2O [cytosol] + sulfochenodeoxycholate [cytosol] => ADP [cytosol] + H+ [cytosol] + Pi [cytosol] + sulfochenodeoxycholate [extracellular]
   Genes: ABCC2 or ABCC3 or ABCG2 or ABCC4
   Evidence: PMID 19498215 Closed in the default model.

220. MAR05439
   2 Na+ [extracellular] + sulfochenodeoxycholate [extracellular] => 2 Na+ [cytosol] + sulfochenodeoxycholate [cytosol]
   Genes: SLC10A1 or SLC10A2
   Evidence: PMID 11076396, 11819755, 17404808, 6384004
   MetaNetX MNXR105485 Closed in the default model.

221. MAR06092
   glutathionyl-leukotriene C4 [cytosol] + HCO3- [cytosol] + sulfochenodeoxycholate [extracellular] => glutathionyl-leukotriene C4 [extracellular] + HCO3- [extracellular] + sulfochenodeoxycholate [cytosol]
   Genes: SLCO1A2 and SLCO1B3
   Evidence: PMID 11076394, 11076396, 14579113
   MetaNetX MNXR106087 Closed in the default model.

222. MAR06093
   HCO3- [cytosol] + S-glutathionyl-2-4-dinitrobenzene [cytosol] + sulfochenodeoxycholate [extracellular] => HCO3- [extracellular] + S-glutathionyl-2-4-dinitrobenzene [extracellular] + sulfochenodeoxycholate [cytosol]
   Genes: SLCO1A2 and SLCO1B3
   Evidence: PMID 11076394, 11076396, 14579113
   MetaNetX MNXR106088 Closed in the default model.

223. MAR06094
   HCO3- [cytosol] + S-glutathionyl-ethacrynic acid [cytosol] + sulfochenodeoxycholate [extracellular] => HCO3- [extracellular] + S-glutathionyl-ethacrynic acid [extracellular] + sulfochenodeoxycholate [cytosol]
   Genes: SLCO1A2 and SLCO1B3
   Evidence: PMID 11076394, 11076396, 14579113
   MetaNetX MNXR106089 Closed in the default model.

224. MAR01907
   dopamine [extracellular] + glutathionyl-leukotriene C4 [cytosol] + HCO3- [cytosol] => dopamine [cytosol] + glutathionyl-leukotriene C4 [extracellular] + HCO3- [extracellular]
   Genes: SLC7A9 or SLCO1A2 or SLCO1B3
   Evidence: PMID 14579113
   MetaNetX MNXR106309 Closed in the default model.

225. MAR06732
   dopamine [cytosol] <=> dopamine [extracellular]
   Genes: SLC22A2 or SLC22A3 or SLC29A4 or SLC22A1
   Evidence: PMID 12883891
   MetaNetX MNXR97758

226. MAR01908
   dopamine [extracellular] + HCO3- [cytosol] + S-glutathionyl-2-4-dinitrobenzene [cytosol] => dopamine [cytosol] + HCO3- [extracellular] + S-glutathionyl-2-4-dinitrobenzene [extracellular]
   Genes: SLC7A9 or SLCO1A2 or SLCO1B3
   Evidence: PMID 14579113
   MetaNetX MNXR106310 Closed in the default model.

227. MAR07636
   2 ATP [cytosol] + 3 dopamine [cytosol] + 2 H2O [cytosol] => 2 ADP [cytosol] + 3 dopamine [extracellular] + 2 H+ [cytosol] + 2 Pi [cytosol]
   Genes: SLC18A1 or SLC18A2
   MetaNetX MNXR97756 Closed in the default model.

228. MAR01909
   dopamine [extracellular] + HCO3- [cytosol] + S-glutathionyl-ethacrynic acid [cytosol] => dopamine [cytosol] + HCO3- [extracellular] + S-glutathionyl-ethacrynic acid [extracellular]
   Genes: SLC7A9 or SLCO1A2 or SLCO1B3
   Evidence: PMID 14579113
   MetaNetX MNXR106311 Closed in the default model.

229. Secretion of Dopamine via Secretory Vesicle (ATP Driven), EC 2.1.1.6
   ATP [cytosol] + dopamine [cytosol] + H2O [cytosol] => ADP [cytosol] + dopamine [extracellular] + H+ [cytosol] + Pi [cytosol]
   Genes: SLC18A1 or SLC18A2
   Evidence: PMID 12827358, 15383652
   MetaNetX MNXR97756 Closed in the default model.

230. MAR06217
   dopamine [extracellular] + GSH [cytosol] + HCO3- [cytosol] => dopamine [cytosol] + GSH [extracellular] + HCO3- [extracellular]
   Genes: SLCO1A2 and SLCO1B3
   Evidence: PMID 14579113
   MetaNetX MNXR106209 Closed in the default model.

231. MAR06733
   dopamine [extracellular] + 2 Na+ [extracellular] => dopamine [cytosol] + 2 Na+ [cytosol]
   Genes: SLC6A2 or SLC6A3 Closed in the default model.

232. MAR09614
   dopamine [extracellular] + Na+ [extracellular] => dopamine [cytosol] + Na+ [cytosol]
   Genes: SLC6A3 Closed in the default model.

233. Dopa Transport by Ent4
   dopamine [extracellular] + H+ [extracellular] => dopamine [cytosol] + H+ [cytosol]
   Genes: SLC29A4 Closed in the default model.

234. MAR04433
   glutathionyl-leukotriene C4 [cytosol] + HCO3- [cytosol] + histamine [extracellular] => glutathionyl-leukotriene C4 [extracellular] + HCO3- [extracellular] + histamine [cytosol]
   Genes: SLCO1A2 and SLCO1B3
   Evidence: PMID 14579113
   MetaNetX MNXR106297 Closed in the default model.

235. MAR04999
   histamine [cytosol] => histamine [extracellular]
   Genes: SLC22A2 or SLC22A3 or SLC22A1
   Evidence: PMID 12883891
   MetaNetX MNXR100641 Closed in the default model.

236. MAR04434
   HCO3- [cytosol] + histamine [extracellular] + S-glutathionyl-2-4-dinitrobenzene [cytosol] => HCO3- [extracellular] + histamine [cytosol] + S-glutathionyl-2-4-dinitrobenzene [extracellular]
   Genes: SLCO1A2 and SLCO1B3
   Evidence: PMID 14579113
   MetaNetX MNXR106298 Closed in the default model.

237. MAR07633
   2 ATP [cytosol] + 2 H2O [cytosol] + 3 histamine [cytosol] => 2 ADP [cytosol] + 2 H+ [cytosol] + 3 histamine [extracellular] + 2 Pi [cytosol]
   Genes: SLC18A1 or SLC18A2
   MetaNetX MNXR100640

238. MAR04435
   HCO3- [cytosol] + histamine [extracellular] + S-glutathionyl-ethacrynic acid [cytosol] => HCO3- [extracellular] + histamine [cytosol] + S-glutathionyl-ethacrynic acid [extracellular]
   Genes: SLCO1A2 and SLCO1B3
   Evidence: PMID 14579113
   MetaNetX MNXR106299 Closed in the default model.

239. Histamine Secretion via Secretory Vesicle (ATP Driven), EC 2.7.1.1
   ATP [cytosol] + H2O [cytosol] + histamine [cytosol] => ADP [cytosol] + H+ [cytosol] + histamine [extracellular] + Pi [cytosol]
   Genes: SLC18A1 or SLC18A2
   Evidence: PMID 12827358, 15383652
   MetaNetX MNXR100640 Closed in the default model.

240. MAR04436
   GSH [cytosol] + HCO3- [cytosol] + histamine [extracellular] => GSH [extracellular] + HCO3- [extracellular] + histamine [cytosol]
   Genes: SLCO1A2 and SLCO1B3
   Evidence: PMID 14579113
   MetaNetX MNXR106205 Closed in the default model.

241. S-Adenosyl-L-Methionine:Histamine N-Tele-Methyltransferase, Extracellular
   histamine + SAM => H+ + SAH + N-methylhistamine  (extracellular)
   Genes: HNMT
   Evidence: PMID 12358773

242. MAR05432
   HCO3- [cytosol] + Na+ [cytosol] => HCO3- [extracellular] + Na+ [extracellular]
   Genes: SLC4A7
   MetaNetX MNXR100485

243. MAR05448
   HCO3- [cytosol] + 2 Na+ [cytosol] => HCO3- [extracellular] + 2 Na+ [extracellular]
   Genes: SLC4A4 or SLC4A5
   Evidence: PMID 14722772
   MetaNetX MNXR100573 Closed in the default model.

244. MAR06062
   glycolithocholate [extracellular] + GSH [cytosol] + HCO3- [cytosol] => glycolithocholate [cytosol] + GSH [extracellular] + HCO3- [extracellular]
   Genes: SLCO1A2 and SLCO1B3
   Evidence: PMID 11076394, 11076396, 14579113
   MetaNetX MNXR106042 Closed in the default model.

245. MAR06064
   GSH [cytosol] + HCO3- [cytosol] + tauroursodeoxycholate [extracellular] => GSH [extracellular] + HCO3- [extracellular] + tauroursodeoxycholate [cytosol]
   Genes: SLCO1A2 and SLCO1B3
   Evidence: PMID 11076394, 11076396, 14579113
   MetaNetX MNXR106044 Closed in the default model.

246. MAR06065
   glycoursodeoxycholate [extracellular] + GSH [cytosol] + HCO3- [cytosol] => glycoursodeoxycholate [cytosol] + GSH [extracellular] + HCO3- [extracellular]
   Genes: SLCO1A2 and SLCO1B3
   Evidence: PMID 11076394, 11076396, 14579113
   MetaNetX MNXR106045 Closed in the default model.

247. MAR06067
   GSH [cytosol] + HCO3- [cytosol] + sulfotaurolithocholate [extracellular] => GSH [extracellular] + HCO3- [extracellular] + sulfotaurolithocholate [cytosol]
   Genes: SLCO1A2 and SLCO1B3
   Evidence: PMID 11076394, 11076396, 14579113
   MetaNetX MNXR106047 Closed in the default model.

248. MAR06392
   ATP [cytosol] + H2O [cytosol] + sulfotaurolithocholate [cytosol] => ADP [cytosol] + H+ [cytosol] + Pi [cytosol] + sulfotaurolithocholate [extracellular]
   Genes: ABCC1
   Evidence: PMID 17404808
   MetaNetX MNXR106316 Closed in the default model.

249. MAR06089
   glutathionyl-leukotriene C4 [cytosol] + HCO3- [cytosol] + sulfotaurolithocholate [extracellular] => glutathionyl-leukotriene C4 [extracellular] + HCO3- [extracellular] + sulfotaurolithocholate [cytosol]
   Genes: SLCO1A2 and SLCO1B3
   Evidence: PMID 11076394, 11076396, 14579113
   MetaNetX MNXR106084 Closed in the default model.

250. MAR06090
   HCO3- [cytosol] + S-glutathionyl-2-4-dinitrobenzene [cytosol] + sulfotaurolithocholate [extracellular] => HCO3- [extracellular] + S-glutathionyl-2-4-dinitrobenzene [extracellular] + sulfotaurolithocholate [cytosol]
   Genes: SLCO1A2 and SLCO1B3
   Evidence: PMID 11076394, 11076396, 14579113
   MetaNetX MNXR106085 Closed in the default model.

251. MAR06091
   HCO3- [cytosol] + S-glutathionyl-ethacrynic acid [cytosol] + sulfotaurolithocholate [extracellular] => HCO3- [extracellular] + S-glutathionyl-ethacrynic acid [extracellular] + sulfotaurolithocholate [cytosol]
   Genes: SLCO1A2 and SLCO1B3
   Evidence: PMID 11076394, 11076396, 14579113
   MetaNetX MNXR106086 Closed in the default model.

252. MAR09621
   Na+ [extracellular] + sulfotaurolithocholate [extracellular] => Na+ [cytosol] + sulfotaurolithocholate [cytosol]
   Genes: SLC10A6

253. MAR06068
   glutathionyl-leukotriene C4 [cytosol] + HCO3- [cytosol] + lithocholate [extracellular] => glutathionyl-leukotriene C4 [extracellular] + HCO3- [extracellular] + lithocholate [cytosol]
   Genes: SLCO1A2 and SLCO1B3
   Evidence: PMID 11076394, 11076396, 14579113
   MetaNetX MNXR106063 Closed in the default model.

254. Transport of Lithocholate, Active Transport, EC 6.3.2.11
   ATP [cytosol] + H2O [cytosol] + lithocholate [cytosol] => ADP [cytosol] + H+ [cytosol] + lithocholate [extracellular] + Pi [cytosol]
   Genes: ABCB11 or ABCC3 or ABCC11
   Evidence: PMID 19498215

255. MAR06070
   HCO3- [cytosol] + lithocholate [extracellular] + S-glutathionyl-ethacrynic acid [cytosol] => HCO3- [extracellular] + lithocholate [cytosol] + S-glutathionyl-ethacrynic acid [extracellular]
   Genes: SLCO1A2 and SLCO1B3
   Evidence: PMID 11076394, 11076396, 14579113
   MetaNetX MNXR106065 Closed in the default model.

256. Transport of Lithocholate, Sodium Symport
   lithocholate [cytosol] + Na+ [cytosol] => lithocholate [extracellular] + Na+ [extracellular]
   Genes: SLC10A1
   Evidence: PMID 19498215 Closed in the default model.

257. MAR06071
   glutathionyl-leukotriene C4 [cytosol] + HCO3- [cytosol] + taurolithocholate [extracellular] => glutathionyl-leukotriene C4 [extracellular] + HCO3- [extracellular] + taurolithocholate [cytosol]
   Genes: SLCO1A2 and SLCO1B3
   Evidence: PMID 11076394, 11076396, 14579113
   MetaNetX MNXR106066 Closed in the default model.

258. Transprot of Taurolithocholate, Peroxisomal
   taurolithocholate [cytosol] => taurolithocholate [peroxisome] Closed in the default model.

259. MAR06072
   HCO3- [cytosol] + S-glutathionyl-2-4-dinitrobenzene [cytosol] + taurolithocholate [extracellular] => HCO3- [extracellular] + S-glutathionyl-2-4-dinitrobenzene [extracellular] + taurolithocholate [cytosol]
   Genes: SLCO1A2 and SLCO1B3
   Evidence: PMID 11076394, 11076396, 14579113
   MetaNetX MNXR106067 Closed in the default model.

260. MAR06073
   HCO3- [cytosol] + S-glutathionyl-ethacrynic acid [cytosol] + taurolithocholate [extracellular] => HCO3- [extracellular] + S-glutathionyl-ethacrynic acid [extracellular] + taurolithocholate [cytosol]
   Genes: SLCO1A2 and SLCO1B3
   Evidence: PMID 11076394, 11076396, 14579113
   MetaNetX MNXR106068 Closed in the default model.

261. MAR06076
   glycolithocholate [extracellular] + HCO3- [cytosol] + S-glutathionyl-ethacrynic acid [cytosol] => glycolithocholate [cytosol] + HCO3- [extracellular] + S-glutathionyl-ethacrynic acid [extracellular]
   Genes: SLCO1A2 and SLCO1B3
   Evidence: PMID 11076394, 11076396, 14579113
   MetaNetX MNXR106071 Closed in the default model.

262. MAR06077
   glutathionyl-leukotriene C4 [cytosol] + HCO3- [cytosol] + ursodeoxycholate [extracellular] => glutathionyl-leukotriene C4 [extracellular] + HCO3- [extracellular] + ursodeoxycholate [cytosol]
   Genes: SLCO1A2 and SLCO1B3
   Evidence: PMID 11076394, 11076396, 14579113
   MetaNetX MNXR106072 Closed in the default model.

263. Transport of Bile Acid, Ursodeoxycholate, Active Transport
   ATP [cytosol] + H2O [cytosol] + ursodeoxycholate [cytosol] => ADP [cytosol] + H+ [cytosol] + Pi [cytosol] + ursodeoxycholate [extracellular]
   Genes: ABCC2 or ABCB11 or ABCC3 or ABCC4
   Evidence: PMID 19498215 Closed in the default model.

264. MAR06078
   HCO3- [cytosol] + S-glutathionyl-2-4-dinitrobenzene [cytosol] + ursodeoxycholate [extracellular] => HCO3- [extracellular] + S-glutathionyl-2-4-dinitrobenzene [extracellular] + ursodeoxycholate [cytosol]
   Genes: SLCO1A2 and SLCO1B3
   Evidence: PMID 11076394, 11076396, 14579113
   MetaNetX MNXR106073 Closed in the default model.

265. MAR06079
   HCO3- [cytosol] + S-glutathionyl-ethacrynic acid [cytosol] + ursodeoxycholate [extracellular] => HCO3- [extracellular] + S-glutathionyl-ethacrynic acid [extracellular] + ursodeoxycholate [cytosol]
   Genes: SLCO1A2 and SLCO1B3
   Evidence: PMID 11076394, 11076396, 14579113
   MetaNetX MNXR106074 Closed in the default model.

266. Ursodeoxycholic acid transport via bicarbonate countertransport
   HCO3- [cytosol] + ursodeoxycholate [extracellular] => HCO3- [extracellular] + ursodeoxycholate [cytosol]
   Genes: SLCO1B3 or SLCO1B1 or SLC51A or SLC51B
   Evidence: PMID 25210150, 26579438 Closed in the default model.

267. Ursodeoxycholic acid transport via sodium cotransport
   2 Na+ [extracellular] + ursodeoxycholate [extracellular] => 2 Na+ [cytosol] + ursodeoxycholate [cytosol]
   Genes: SLC10A1 or SLC10A2
   Evidence: PMID 25210150, 26579438 Closed in the default model.

268. MAR06080
   glutathionyl-leukotriene C4 [cytosol] + HCO3- [cytosol] + tauroursodeoxycholate [extracellular] => glutathionyl-leukotriene C4 [extracellular] + HCO3- [extracellular] + tauroursodeoxycholate [cytosol]
   Genes: SLCO1A2 and SLCO1B3
   Evidence: PMID 11076394, 11076396, 14579113
   MetaNetX MNXR106075 Closed in the default model.

269. MAR06081
   HCO3- [cytosol] + S-glutathionyl-2-4-dinitrobenzene [cytosol] + tauroursodeoxycholate [extracellular] => HCO3- [extracellular] + S-glutathionyl-2-4-dinitrobenzene [extracellular] + tauroursodeoxycholate [cytosol]
   Genes: SLCO1A2 and SLCO1B3
   Evidence: PMID 11076394, 11076396, 14579113
   MetaNetX MNXR106076 Closed in the default model.

270. MAR06082
   HCO3- [cytosol] + S-glutathionyl-ethacrynic acid [cytosol] + tauroursodeoxycholate [extracellular] => HCO3- [extracellular] + S-glutathionyl-ethacrynic acid [extracellular] + tauroursodeoxycholate [cytosol]
   Genes: SLCO1A2 and SLCO1B3
   Evidence: PMID 11076394, 11076396, 14579113
   MetaNetX MNXR106077 Closed in the default model.

271. MAR06083
   glutathionyl-leukotriene C4 [cytosol] + glycoursodeoxycholate [extracellular] + HCO3- [cytosol] => glutathionyl-leukotriene C4 [extracellular] + glycoursodeoxycholate [cytosol] + HCO3- [extracellular]
   Genes: SLCO1A2 and SLCO1B3
   Evidence: PMID 11076394, 11076396, 14579113
   MetaNetX MNXR106078 Closed in the default model.

272. MAR06084
   glycoursodeoxycholate [extracellular] + HCO3- [cytosol] + S-glutathionyl-2-4-dinitrobenzene [cytosol] => glycoursodeoxycholate [cytosol] + HCO3- [extracellular] + S-glutathionyl-2-4-dinitrobenzene [extracellular]
   Genes: SLCO1A2 and SLCO1B3
   Evidence: PMID 11076394, 11076396, 14579113
   MetaNetX MNXR106079 Closed in the default model.

273. MAR06085
   glycoursodeoxycholate [extracellular] + HCO3- [cytosol] + S-glutathionyl-ethacrynic acid [cytosol] => glycoursodeoxycholate [cytosol] + HCO3- [extracellular] + S-glutathionyl-ethacrynic acid [extracellular]
   Genes: SLCO1A2 and SLCO1B3
   Evidence: PMID 11076394, 11076396, 14579113
   MetaNetX MNXR106080 Closed in the default model.

274. MAR06086
   glutathionyl-leukotriene C4 [cytosol] + HCO3- [cytosol] + sulfoglycolithocholate [extracellular] => glutathionyl-leukotriene C4 [extracellular] + HCO3- [extracellular] + sulfoglycolithocholate [cytosol]
   Genes: SLCO1A2 and SLCO1B3
   Evidence: PMID 11076394, 11076396, 14579113
   MetaNetX MNXR106081 Closed in the default model.

275. MAR06087
   HCO3- [cytosol] + S-glutathionyl-2-4-dinitrobenzene [cytosol] + sulfoglycolithocholate [extracellular] => HCO3- [extracellular] + S-glutathionyl-2-4-dinitrobenzene [extracellular] + sulfoglycolithocholate [cytosol]
   Genes: SLCO1A2 and SLCO1B3
   Evidence: PMID 11076394, 11076396, 14579113
   MetaNetX MNXR106082 Closed in the default model.

276. MAR06088
   HCO3- [cytosol] + S-glutathionyl-ethacrynic acid [cytosol] + sulfoglycolithocholate [extracellular] => HCO3- [extracellular] + S-glutathionyl-ethacrynic acid [extracellular] + sulfoglycolithocholate [cytosol]
   Genes: SLCO1A2 and SLCO1B3
   Evidence: PMID 11076394, 11076396, 14579113
   MetaNetX MNXR106083 Closed in the default model.

277. MAR06095
   bilirubin [extracellular] + GSH [cytosol] + HCO3- [cytosol] => bilirubin [cytosol] + GSH [extracellular] + HCO3- [extracellular]
   Genes: SLCO1A2 and SLCO1B3
   Evidence: PMID 11076394, 11076396, 14579113
   MetaNetX MNXR106090 Closed in the default model.

278. MAR06096
   HCO3- [cytosol] + thyroxine [extracellular] => HCO3- [extracellular] + thyroxine [cytosol]
   Genes: SLCO1A2 or SLCO4A1 or SLCO1B1 or SLCO1C1
   MetaNetX MNXR104855 Closed in the default model.

279. MAR06055
   thyroxine [cytosol] <=> thyroxine [extracellular]
   Genes: SLCO4A1 or SLCO1B1 or SLCO1C1 or SLC16A2 or SLCO3A1
   Evidence: PMID 12883891, 12856180, 11023036, 1554704, 18021224, 4553030, 793184, 8725559, 8781017, 12739169
   MetaNetX MNXR104856

280. MAR06097
   GSH [cytosol] + HCO3- [cytosol] + thyroxine [extracellular] => GSH [extracellular] + HCO3- [extracellular] + thyroxine [cytosol]
   Genes: SLCO1A2 and SLCO1B3
   Evidence: PMID 11076394, 11076396, 14579113
   MetaNetX MNXR106091 Closed in the default model.

281. MAR06111
   glutathionyl-leukotriene C4 [cytosol] + HCO3- [cytosol] + thyroxine [extracellular] => glutathionyl-leukotriene C4 [extracellular] + HCO3- [extracellular] + thyroxine [cytosol]
   Genes: SLCO1A2 and SLCO1B3
   Evidence: PMID 14579113, 11076396
   MetaNetX MNXR106103 Closed in the default model.

282. MAR06112
   HCO3- [cytosol] + S-glutathionyl-2-4-dinitrobenzene [cytosol] + thyroxine [extracellular] => HCO3- [extracellular] + S-glutathionyl-2-4-dinitrobenzene [extracellular] + thyroxine [cytosol]
   Genes: SLCO1A2 and SLCO1B3
   Evidence: PMID 14579113, 11076396
   MetaNetX MNXR106104 Closed in the default model.

283. MAR06113
   HCO3- [cytosol] + S-glutathionyl-ethacrynic acid [cytosol] + thyroxine [extracellular] => HCO3- [extracellular] + S-glutathionyl-ethacrynic acid [extracellular] + thyroxine [cytosol]
   Genes: SLCO1A2 and SLCO1B3
   Evidence: PMID 14579113, 11076396
   MetaNetX MNXR106105 Closed in the default model.

284. MAR06098
   HCO3- [cytosol] + triiodothyronine [extracellular] => HCO3- [extracellular] + triiodothyronine [cytosol]
   Genes: SLCO1A2 or SLCO4A1 or SLCO1B3 or SLCO1B1 or SLCO1C1
   MetaNetX MNXR104938 Closed in the default model.

285. MAR06056
   triiodothyronine [cytosol] <=> triiodothyronine [extracellular]
   Genes: SLC16A2
   Evidence: PMID 12883891, 12856180, 11023036, 1554704, 18021224, 4553030, 793184, 8725559, 8781017, 12739169
   MetaNetX MNXR104939

286. MAR06099
   GSH [cytosol] + HCO3- [cytosol] + triiodothyronine [extracellular] => GSH [extracellular] + HCO3- [extracellular] + triiodothyronine [cytosol]
   Genes: SLCO1A2 and SLCO1B3
   Evidence: PMID 11076394, 11076396, 14579113
   MetaNetX MNXR106092 Closed in the default model.

287. MAR06797
   triiodothyronine [cytosol] <=> triiodothyronine [endoplasmic reticulum]

288. MAR06114
   glutathionyl-leukotriene C4 [cytosol] + HCO3- [cytosol] + triiodothyronine [extracellular] => glutathionyl-leukotriene C4 [extracellular] + HCO3- [extracellular] + triiodothyronine [cytosol]
   Genes: SLCO1A2 and SLCO1B3
   Evidence: PMID 14579113, 11076396
   MetaNetX MNXR106106 Closed in the default model.

289. MAR06115
   HCO3- [cytosol] + S-glutathionyl-2-4-dinitrobenzene [cytosol] + triiodothyronine [extracellular] => HCO3- [extracellular] + S-glutathionyl-2-4-dinitrobenzene [extracellular] + triiodothyronine [cytosol]
   Genes: SLCO1A2 and SLCO1B3
   Evidence: PMID 14579113, 11076396
   MetaNetX MNXR106107 Closed in the default model.

290. MAR06116
   HCO3- [cytosol] + S-glutathionyl-ethacrynic acid [cytosol] + triiodothyronine [extracellular] => HCO3- [extracellular] + S-glutathionyl-ethacrynic acid [extracellular] + triiodothyronine [cytosol]
   Genes: SLCO1A2 and SLCO1B3
   Evidence: PMID 14579113, 11076396
   MetaNetX MNXR106108 Closed in the default model.

291. MAR06100
   GSH [cytosol] + HCO3- [cytosol] + reverse triiodthyronine [extracellular] => GSH [extracellular] + HCO3- [extracellular] + reverse triiodthyronine [cytosol]
   Genes: SLCO1A2 and SLCO1B3
   Evidence: PMID 11076394, 11076396, 14579113
   MetaNetX MNXR106093 Closed in the default model.

292. MAR06257
   reverse triiodthyronine [cytosol] => reverse triiodthyronine [extracellular]
   Genes: SLCO4A1 or SLCO1B1 or SLCO1C1
   Evidence: PMID 12883891, 12856180, 11023036, 1554704, 18021224, 4553030, 793184, 8725559, 8781017, 12739169
   MetaNetX MNXR106237 Closed in the default model.

293. MAR06117
   glutathionyl-leukotriene C4 [cytosol] + HCO3- [cytosol] + reverse triiodthyronine [extracellular] => glutathionyl-leukotriene C4 [extracellular] + HCO3- [extracellular] + reverse triiodthyronine [cytosol]
   Genes: SLCO1A2 and SLCO1B3
   Evidence: PMID 14579113, 11076396
   MetaNetX MNXR106109 Closed in the default model.

294. MAR06118
   HCO3- [cytosol] + reverse triiodthyronine [extracellular] + S-glutathionyl-2-4-dinitrobenzene [cytosol] => HCO3- [extracellular] + reverse triiodthyronine [cytosol] + S-glutathionyl-2-4-dinitrobenzene [extracellular]
   Genes: SLCO1A2 and SLCO1B3
   Evidence: PMID 14579113, 11076396
   MetaNetX MNXR106110 Closed in the default model.

295. MAR06119
   HCO3- [cytosol] + reverse triiodthyronine [extracellular] + S-glutathionyl-ethacrynic acid [cytosol] => HCO3- [extracellular] + reverse triiodthyronine [cytosol] + S-glutathionyl-ethacrynic acid [extracellular]
   Genes: SLCO1A2 and SLCO1B3
   Evidence: PMID 14579113, 11076396
   MetaNetX MNXR106111 Closed in the default model.

296. MAR06101
   HCO3- [cytosol] + prostaglandin E2 [extracellular] => HCO3- [extracellular] + prostaglandin E2 [cytosol]
   Genes: SLCO1A2 or SLCO4A1 or SLCO2A1 or SLCO3A1
   MetaNetX MNXR103201 Closed in the default model.

297. MAR08935
   ATP [cytosol] + H2O [cytosol] + prostaglandin E2 [cytosol] => ADP [cytosol] + H+ [cytosol] + Pi [cytosol] + prostaglandin E2 [extracellular]
   Genes: ABCC4
   MetaNetX MNXR103203 Closed in the default model.

298. MAR06102
   GSH [cytosol] + HCO3- [cytosol] + prostaglandin E2 [extracellular] => GSH [extracellular] + HCO3- [extracellular] + prostaglandin E2 [cytosol]
   Genes: SLCO1A2 and SLCO1B3
   Evidence: PMID 11076394, 11076396, 14579113
   MetaNetX MNXR106094 Closed in the default model.

299. Transport of Prostaglandin E2, Endoplasmatic Reticulum, EC 6.2.1.2
   prostaglandin E2 [endoplasmic reticulum] <=> prostaglandin E2 [cytosol]
   Rhea 50987, 50984

Subsystem: Transport reactions